S83_minglc_871_04-11-2021 (andreas-wagner-uzh/community-assembly-2022): Ubiquinone and other terpenoid-quinone biosynthesis
Organism: an organism or community that the file does not name
5 reactions.
The model file names no subsystems; reactions are grouped by the subsystem or pathway that their identifiers have in BiGG, VMH, KEGG or MetaCyc, so a group may be only a fragment of its pathway.

1. R08767
   H2O + NAD + CoA + 4-Coumaroyl-CoA => NADH + Acetyl-CoA + H+ + 4-Hydroxybenzoyl-CoA  (cytosol)

2. 4-Hydroxybenzoyl-CoA hydrolase
   H2O + 4-Hydroxybenzoyl-CoA => CoA + 4hbz  (cytosol)

3. 4-Hydroxyphenylpyruvate:oxygen oxidoreductase
   O2 + p-hydroxyphenylpyruvate => CO2 + Homogentisate  (cytosol)

4. trans-cinnamate,NADPH:oxygen oxidoreductase (4-hydroxylating)
   NADPH + O2 + H+ + cinnm => H2O + NADP + 4-Coumarate  (cytosol)

5. rxn03394
   NADPH + O2 + H+ + 2-Octaprenylphenol => H2O + NADP + 2-Octaprenyl-6-hydroxyphenol  (cytosol)